Bifidobacterium bifidum NCIMB 41171 (cgj-tang/MAMBO_MCMC_run): Histidine metabolism
Organism: Bifidobacterium bifidum NCIMB 41171
12 reactions and 13 genes.
The model file names no subsystems; reactions are grouped by the subsystem or pathway that their identifiers have in BiGG, VMH, KEGG or MetaCyc, so a group may be only a fragment of its pathway.

1. histidinol-phosphatase (HISTP), EC 3.1.3.15
   H2O + L-Histidinol phosphate => L-Histidinol + phosphate  (cytosol)

2. histidinol dehydrogenase (HISTD), EC 1.1.1.23
   H2O + L-Histidinol + 2 NAD+ => 3 H+ + L-histidine + 2 NADH  (cytosol)
   Genes: 398513.5.peg.1184

3. L-histidinol:NAD+ oxidoreductase (HISTDOX)
   L-Histidinol + NAD+ <=> H+ + L-Histidinal + NADH  (cytosol)
   Genes: 0000000.0.peg.1184

4. L-histidinal:NAD+ oxidoreductase (HISTLOX)
   H2O + L-Histidinal + NAD+ => 2 H+ + L-histidine + NADH  (cytosol)
   Genes: 0000000.0.peg.1184

5. Imidazole acetaldeyde dehydrogenase (IMACTD), EC 1.2.1.3
   H2O + imidazole-4-acetaldehyde + NAD+ => 2 H+ + imidazol-4-ylacetate + NADH  (cytosol)
   Genes: 0000000.0.peg.1695

6. phosphoribosylpyrophosphate synthetase (PRPPS), EC 2.7.6.1
   ATP + alpha-D-Ribose 5-phosphate <=> AMP + H+ + 5-Phospho-alpha-D-ribose 1-diphosphate  (cytosol)
   Genes: 0000000.0.peg.550 or 0000000.0.peg.937

7. ATP phosphoribosyltransferase (ATPPRT), EC 2.4.2.17
   ATP + 5-Phospho-alpha-D-ribose 1-diphosphate => Diphosphate + 1-(5-Phosphoribosyl)-ATP  (cytosol)
   Genes: 398513.5.peg.420

8. phosphoribosyl-ATP pyrophosphatase (PRATPP), EC 3.6.1.31
   H2O + 1-(5-Phosphoribosyl)-ATP => H+ + Diphosphate + 1-(5-Phosphoribosyl)-AMP  (cytosol)
   Genes: 0000000.0.peg.421 and 0000000.0.peg.487

9. phosphoribosyl-AMP cyclohydrolase (PRAMPC), EC 3.5.4.19
   H2O + 1-(5-Phosphoribosyl)-AMP => 1-(5-Phosphoribosyl)-5-[(5-phosphoribosylamino)methylideneamino]imidazole-4-carboxamide  (cytosol)
   Genes: 0000000.0.peg.421 and 0000000.0.peg.487

10. 1-(5-phosphoribosyl)-5-[(5-phosphoribosylamino)methylideneamino)imidazole-4-carboxamide isomerase (PRMICI), EC 5.3.1.16
   1-(5-Phosphoribosyl)-5-[(5-phosphoribosylamino)methylideneamino]imidazole-4-carboxamide <=> 5-[(5-phospho-1-deoxyribulos-1-ylamino)methylideneamino]-1-(5-phosphoribosyl)imidazole-4-carboxamide  (cytosol)
   Genes: 0000000.0.peg.1189

11. Imidazole-glycerol-3-phosphate synthase (IG3PS), EC 2.4.2.-
   L-glutamine + 5-[(5-phospho-1-deoxyribulos-1-ylamino)methylideneamino]-1-(5-phosphoribosyl)imidazole-4-carboxamide => 5-Amino-1-(5-Phospho-D-ribosyl)imidazole-4-carboxamide + D-erythro-1-(Imidazol-4-yl)glycerol 3-phosphate + L-glutamate(1-) + H+  (cytosol)
   Genes: 398513.5.peg.1000 or 398513.5.peg.1188 or 398513.5.peg.210

12. imidazoleglycerol-phosphate dehydratase (IGPDH), EC 4.2.1.19
   D-erythro-1-(Imidazol-4-yl)glycerol 3-phosphate => H2O + 3-(Imidazol-4-yl)-2-oxopropyl phosphate  (cytosol)
   Genes: 398513.5.peg.1186

Genes: 398513.5.peg.420, 398513.5.peg.1184, 0000000.0.peg.1184, 398513.5.peg.1000, 398513.5.peg.1188, 398513.5.peg.210, 398513.5.peg.1186, 0000000.0.peg.1695, 0000000.0.peg.421, 0000000.0.peg.487, 0000000.0.peg.1189, 0000000.0.peg.550, 0000000.0.peg.937